One subsystem of Path2Models BMID000000142576, a genome-scale metabolic model of Mycoplasma gallisepticum CA06_2006.052-5-2P: 3 reactions and 2 genes.
The model assigns no subsystems; reactions are grouped by the KEGG pathway of their KEGG reaction, so a group may be only a fragment of its pathway. Arrows are two-way because the pipeline did not curate directions.

1. alpha-D-Glucose 6-phosphate ketol-isomerase, EC 5.3.1.9
   beta-D-fructofuranose 6-phosphate(2-) <=> alpha-D-glucose 6-phosphate(2-)  (intracellular)
   Genes: HFMG06CAA_5006

2. R02780, EC 2.7.1.69
   2 H(+) + alpha,alpha-trehalose 6-phosphate(2-) + Protein histidine <=> alpha,alpha-trehalose + Protein N(pi)-phospho-L-histidine  (intracellular)
   Genes: HFMG06CAA_0994

3. Protein-N(pai)-phosphohistidine:sugar N(pai)-phosphotransferase, EC 2.7.1.69
   2 H(+) + maltose 6'-phosphate(2-) + Protein histidine <=> maltose + Protein N(pi)-phospho-L-histidine  (intracellular)
   Genes: HFMG06CAA_0994

Genes: HFMG06CAA_5006, HFMG06CAA_0994

Subsystem: Starch and sucrose metabolism